AGORA2 Streptococcus agalactiae STIR CD 27: Glutathione metabolism
Organism: Streptococcus agalactiae STIR CD 27
5 reactions and 6 genes.

1. Alanyl Aminopeptidase (Cys-Gly), EC 3.4.11.1, 3.4.11.2, 3.4.11.23, 3.4.13.-, 3.4.13.18
   L-cysteinylglycine + H2O -> L-cysteine + Glycine  (cytosol)
   Genes: (SAG0131_RS116070 or QOR44_RS04050 [WP_000631567.1]) or SAG0131_RS112525

2. Gamma-Glutamylcysteine Synthetase, EC 6.3.2.2
   ATP + L-cysteine + L-glutamate -> ADP + gamma-L-Glutamyl-L-cysteine + H+ + phosphate  (cytosol)
   Genes: SAG0131_RS112045

3. Glutathione Synthetase, EC 6.3.2.3
   ATP + gamma-L-Glutamyl-L-cysteine + Glycine -> ADP + Reduced glutathione + H+ + phosphate  (cytosol)
   Genes: SAG0131_RS112045

4. glutathione disulfide reductase, EC 1.8.1.7
   2 Reduced glutathione + NADP+ <-> Oxidized glutathione + H+ + NADPH  (cytosol)
   Genes: SAG0131_RS113360

5. trypanothione:hydroperoxide oxidoreductase
   N1,N8-Bis(glutathionyl)spermidine + Hydroperoxide <-> H2O + ROH + Trypanothione disulfide  (cytosol)
   Genes: ahpC [WP_000060538.1]

Genes: SAG0131_RS116070, QOR44_RS04050, SAG0131_RS112525, SAG0131_RS112045, SAG0131_RS113360, ahpC